Nucleotide salvage pathway in Escherichia coli MA6
Subsystem of AGORA2 Escherichia coli MA6, a genome-scale metabolic model of Escherichia coli MA6, version 2.01. It holds 4 reactions and 6 genes.

1. Adenine Phosphoribosyltransferase (ADPT), EC 2.4.2.7, 2.4.2.8
   Adenine + 5-Phospho-alpha-D-ribose 1-diphosphate -> AMP + Diphosphate  (cytosol)
   Genes: BE28_RS20965 or WP_001301904.1
   Rhea 16612; KEGG R00190; MetaNetX MNXR95482

2. Guanine Phosphoribosyltransferase (GUAPRT), EC 2.4.2.22, 2.4.2.7, 2.4.2.8
   Guanine + 5-Phospho-alpha-D-ribose 1-diphosphate -> GMP + Diphosphate  (cytosol)
   Genes: BE28_RS22990 or BE28_RS22330
   Rhea 25427; KEGG R01229; MetaNetX MNXR100409

3. Hypoxanthine Phosphoribosyltransferase (Hypoxanthine) (HXPRT), EC 2.4.2.8
   Hypoxanthine + 5-Phospho-alpha-D-ribose 1-diphosphate -> IMP + Diphosphate  (cytosol)
   Genes: BE28_RS22990
   Rhea 17976; KEGG R01132; MetaNetX MNXR100752

4. uracil phosphoribosyltransferase (UPPRT), EC 2.4.2.9
   5-Phospho-alpha-D-ribose 1-diphosphate + uracil -> Diphosphate + UMP  (cytosol)
   Genes: unknown gene and (WP_001295473.1 or BE28_RS08470)
   KEGG R00966; MetaNetX MNXR105142

Genes: BE28_RS20965, WP_001301904.1, BE28_RS22990, BE28_RS22330, WP_001295473.1, BE28_RS08470